Selenocompound metabolism in Pseudomonas aeruginosa NCGM2.S1
Subsystem of Path2Models BMID000000142717, a genome-scale metabolic model of Pseudomonas aeruginosa NCGM2.S1. It holds 7 reactions and 9 genes.
The model assigns no subsystems; reactions are grouped by the KEGG pathway of their KEGG reaction, so a group may be only a fragment of its pathway. Arrows are two-way because the pipeline did not curate directions.

1. Hydrogen selenide:NADP+ oxidoreductase (MNXR15372_i), EC 1.8.1.2, 1.8.1.9
   2 H(+) + 3 H2O + 3 NADP(+) + hydrogen selenide ⇌ 5 H(+) + selenous acid + 3 NADPH  (intracellular)
   Genes: NCGM2_1623 or NCGM2_3632
   KEGG R03596

2. ATP:selenide, water phosphotransferase (MNXR4805_i), EC 2.7.9.3
   H2O + ATP + hydrogen selenide ⇌ H(+) + selenophosphate + AMP + phosphate  (intracellular)
   Genes: NCGM2_2533
   KEGG R03595

3. selenophosphate:L-seryl-tRNASec selenium transferase (MNXR55909_i), EC 2.9.1.1
   H(+) + phosphate + L-selenocysteinyl-tRNA(Sec) ⇌ selenophosphate + L-seryl-tRNA(Sec)  (intracellular)
   Genes: NCGM2_0723
   KEGG R08219

4. ATP:selenate adenylyltransferase (MNXR55908_i), EC 2.7.7.4
   2 H(+) + selenic acid + ATP ⇌ 2 H(+) + diphosphate(3-) + adenosine 5'-phosphoselenate  (intracellular)
   Genes: NCGM2_1160 or NCGM2_1161
   KEGG R04929

5. Selenomethionine:tRNAMet ligase (AMP-forming) (MNXR59708_i), EC 6.1.1.10
   diphosphate(3-) + AMP + Sem-tRNA(Met) ⇌ L-selenomethionine + ATP + tRNA(Met)  (intracellular)
   Genes: NCGM2_4622
   KEGG R04773

6. 5-methyltetrahydropteroyltri-L-glutamate:L-selenohomocysteine Se-methyltransferase (MNXR61122_i), EC 2.1.1.13, 2.1.1.14
   5 H(+) + L-selenomethionine + tetrahydropteroyltri-L-glutamate(4-) ⇌ 5 H(+) + selenohomocysteine + 5-methyltetrahydropteroyltri-L-glutamate(4-)  (intracellular)
   Genes: NCGM2_2758 or NCGM2_2848
   KEGG R09365

7. methaneselenol:NADP+ oxidoreductase (MNXR61128_i), EC 1.8.1.9
   2 H2O + 2 NADP(+) + methylselenol ⇌ 2 H(+) + Methylselenic acid + 2 NADPH  (intracellular)
   Genes: NCGM2_1623 or NCGM2_3632
   KEGG R09372

Genes: NCGM2_1623, NCGM2_3632, NCGM2_2533, NCGM2_4622, NCGM2_1160, NCGM2_1161, NCGM2_0723, NCGM2_2758, NCGM2_2848